AGORA2 Enterococcus faecalis 7330245 2: Plant polysaccharide degradation
Organism: Enterococcus faecalis 7330245 2
3 reactions.

1. Beta-2-1 fructan degradation, extracellular, EC 3.2.1.65
   2 H2O + Kestose (2 fru, 1 glc inulin-type fructo-oligosaccharide) -> 2 D-Fructose + D-glucose  (extracellular space)

2. Beta-2-1 fructan degradation, extracellular, EC 3.2.1.65
   4 H2O + Kestopentaose (4 fru, 1 glc inulin-type fructo-oligosaccharide) -> 4 D-Fructose + D-glucose  (extracellular space)

3. Beta-2-1 fructan degradation, extracellular, EC 3.2.1.65
   3 H2O + Kestotetraose (3 fru, 1 glc inulin-type fructo-oligosaccharide) -> 3 D-Fructose + D-glucose  (extracellular space)